Pseudomonas putida KT2440 merged with RP_model_1_4 (brsynth/rptools): seed:Pyruvate Alanine Serine Interconversions/Aminoisobutanoate to Methylmalonate semialdehyde
Organism: Pseudomonas putida KT2440
3 reactions and 6 genes.

reaction | equation | compartment | EC | gene rule | PMID
R20F27F8B | D-alanine <-> L-alanine | cytoplasm | 5.1.1.1 | Q88CB2_PSEPK | -
R8B7D9DD0_1 | NH4(+) + pyruvate <-> L-serine | cytoplasm | 4.3.1.15, 4.3.1.17, 4.3.1.19 | Q88I57_PSEPK or Q88P66_PSEPK or Q88R37_PSEPK | -
R8B7D9DD0_2 | NH4(+) + pyruvate <-> L-serine | cytoplasm | 4.3.1.15, 4.3.1.17, 4.3.1.19 | Q88CN1_PSEPK or Q88HB4_PSEPK | -

Genes: Q88CB2_PSEPK, Q88I57_PSEPK, Q88P66_PSEPK, Q88R37_PSEPK, Q88CN1_PSEPK, Q88HB4_PSEPK